Path2Models BMID000000142583: Xylene degradation
Organism: Ruminococcus sp. SR1/5
2 reactions and 2 genes.
The model assigns no subsystems; reactions are grouped by the KEGG pathway of their KEGG reaction, so a group may be only a fragment of its pathway. Arrows are two-way because the pipeline did not curate directions.

1. propanal:NAD+ oxidoreductase (CoA-acylating) (MNXR3606_i), EC 1.2.1.10, 1.2.1.27
   H(+) + NADH(2-) + propionyl-CoA(4-) <=> CoA + NAD(+) + propanal  (intracellular)
   Genes: CK1_20690

2. acetaldehyde:NAD+ oxidoreductase (CoA-acetylating) (MNXR353_i), EC 1.2.1.10
   H(+) + NADH(2-) + acetyl-CoA(4-) <=> CoA + acetaldehyde + NAD(+)  (intracellular)
   Genes: CK1_24440